Pathway: Xylene degradation - Cobetia sp. 4B
KEGG pathway cobb00622
Organism: Cobetia sp. 4B (Prokaryotes > Bacteria > other Gammaproteobacteria > Cobetia)
Genes are placed on KEGG's reference pathway by orthology. The organism may not use every step.
Class: Metabolism > Xenobiotics biodegradation and metabolism

## Reactions
4-Methylbenzyl alcohol => p-Tolualdehyde. 4-Methylbenzyl alcohol + NAD+ <=> p-Tolualdehyde + NADH + H+ (R05282, EC 1.1.1.90). Catalysed by aryl-alcohol dehydrogenase: H2O77_11650.
2-Methylbenzyl alcohol => 2-Methylbenzaldehyde. 2-Methylbenzyl alcohol + NAD+ <=> 2-Methylbenzaldehyde + NADH + H+ (R05348, EC 1.1.1.90). Catalysed by aryl-alcohol dehydrogenase: H2O77_11650.
3-Methylbenzyl alcohol => 3-Methylbenzaldehyde. 3-Methylbenzyl alcohol + NAD+ <=> 3-Methylbenzaldehyde + NADH + H+ (R05347, EC 1.1.1.90). Catalysed by aryl-alcohol dehydrogenase: H2O77_11650.
2-Hydroxy-5-methyl-cis,cis-muconate <=> 2-Oxo-5-methyl-cis-muconate (R05389, EC 5.3.2.6). Catalysed by 4-oxalocrotonate tautomerase: H2O77_00225.
